One subsystem of Burkholderia_SEED_model (YongNie-PKU/GSMM-models), a genome-scale metabolic model of an organism or community that the file does not name: 3 reactions and 3 genes.
The model file names no subsystems; reactions are grouped by the subsystem or pathway that their identifiers have in BiGG, VMH, KEGG or MetaCyc, so a group may be only a fragment of its pathway.

1. alanine racemase, EC 5.1.1.1
   L-Alanine <=> D-Alanine  (cytosol_0)
   Genes: ABE31295.1 or ABE29976.1

2. D-Alanine:2-oxoglutarate aminotransferase, EC 2.6.1.21
   2-Oxoglutarate + D-Alanine <=> Pyruvate + D-Glutamate  (cytosol_0)
   Genes: ABE28783.1

3. D-AlanineD-Alanine ligase (ADP-forming), EC 6.3.2.4
   ATP + 2 D-Alanine => H+ + Ala-Ala + Phosphate + ADP  (cytosol_0)
   Genes: unknown gene

Subsystem: D-Alanine metabolism